De Novo Triacylglycerol Biosynthesis TG(i-24:0/i-13:0/a-13:0) (PW151529)

Organism: Mus musculus
Category: Metabolic
Propagated by homology from PW043918

Description:
A triglyceride (TG, triacylglycerol, TAG, or triacylglyceride) is an ester derived from glycerol and three fatty acids. Triglycerides are the main constituents of body fat in humans and other animals, as well as vegetable fat. They are also present in the blood to enable the bidirectional transference of adipose fat and blood glucose from the liver, and are a major component of human skin oils. (Wikipedia) De novo biosynthesis of triglycerides is also known as the phosphatidic acid pathway, and it is mainly associated with the liver and adipose tissue. All membrane-localized enzymes are coloured dark green in the image. First, dihydroxyacetone phosphate (or glycerone phosphate) from glycolysis is used by the cytosolic enzyme glycerol-3-phosphate dehydrogenase [NAD(+)] to synthesize sn-glycerol 3-phosphate. Second, the mitochondrial outer membrane enzyme glycerol-3-phosphate acyltransferase esterifies an acyl-group to the sn-1 position of sn-glycerol 3-phosphate to form 1-acyl-sn-glycerol 3-phosphate (lysophosphatidic acid or LPA). The next three steps are localized to the endoplasmic reticulum membrane. The enzyme 1-acyl-sn-glycerol-3-phosphate acyltransferase converts LPA into phosphatidic acid (1,2-diacyl-sn-glycerol 3-phosphate) by esterifying an acyl-group to the sn-2 position of the glycerol backbone. Next, magnesium-dependent phosphatidate phosphatase catalyzes the conversion of phosphatidic acid into diacylglycerol. Last, the enzyme diacylglycerol O-acyltransferase synthesizes triacylglycerol from diacylglycerol and a fatty acyl-CoA.

Reactions among these elements:
1. Dihydroxyacetone phosphate + NADH => Glycerol 3-phosphate + NAD; enzyme: Glycerol-3-phosphate dehydrogenase [NAD(+)], cytoplasmic (Gpd1)
2. Isotetracosanoyl-CoA + Glycerol 3-phosphate => Coenzyme A + LysoPA(i-24:0/0:0); enzyme: Glycerol-3-phosphate acyltransferase (Gpam)
3. LysoPA(i-24:0/0:0) + Isotridecanoyl-CoA => Coenzyme A + PA(i-24:0/i-13:0); enzyme: 1-Acyl-sn-glycerol-3-phosphate acyltransferase (Agpat2)
4. PA(i-24:0/i-13:0) + Water => DG(i-24:0/i-13:0/0:0) + Phosphate; enzyme: Phosphatidate phosphatase (Lpin1)
5. DG(i-24:0/i-13:0/0:0) + Anteisotridecanoyl-CoA => TG(i-24:0/i-13:0/a-13:0) + Coenzyme A; enzyme: Diacylglycerol O-acyltransferase

Proteins:
Glycerol-3-phosphate dehydrogenase [NAD(+)], cytoplasmic (Gpd1, P13707)

Metabolites:
Anteisotridecanoyl-CoA; Coenzyme A; DG(i-24:0/i-13:0/0:0); Dihydroxyacetone phosphate; Glycerol 3-phosphate; Hydrogen Ion; Isotetracosanoyl-CoA; Isotridecanoyl-CoA; LysoPA(i-24:0/0:0); NAD; NADH; PA(i-24:0/i-13:0); Phosphate; TG(i-24:0/i-13:0/a-13:0); Water